A KEGG organism pathway
Organism: Francisella philomiragia O#319-029 (Prokaryotes > Bacteria > other Gammaproteobacteria > Francisella)
Derived from the reference map by orthology, which does not show that the pathway is active here.

Reaction sequence 1 (genes listed for only part of it)
(1) Tetrahydrofolate <=> 5,10-Methylenetetrahydrofolate. 5,10-Methylenetetrahydrofolate + Glycine + H2O <=> Tetrahydrofolate + L-Serine (R00945, EC 2.1.2.1). Catalysed by glycine hydroxymethyltransferase: BF30_1688.
(2) 5,10-Methylenetetrahydrofolate <=> 5,10-Methenyltetrahydrofolate. 5,10-Methylenetetrahydrofolate + NADP+ <=> 5,10-Methenyltetrahydrofolate + NADPH (R01220, EC 1.5.1.5). Catalysed by methylenetetrahydrofolate dehydrogenase (NADP+) / methenyltetrahydrofolate cyclohydrolase: folD (BF30_612).
(3) 5,10-Methenyltetrahydrofolate <=> 10-Formyltetrahydrofolate. 5,10-Methenyltetrahydrofolate + H2O <=> 10-Formyltetrahydrofolate + H+ (R01655, EC 3.5.4.9). Catalysed by methylenetetrahydrofolate dehydrogenase (NADP+) / methenyltetrahydrofolate cyclohydrolase: folD.
(4) 10-Formyltetrahydrofolate <=> Tetrahydrofolate. Reaction R00943. No gene is listed for this step.

Further reactions
  Tetrahydrofolate <=> 5,10-Methylenetetrahydrofolate. [Protein]-S8-aminomethyldihydrolipoyllysine + Tetrahydrofolate <=> Dihydrolipoylprotein + 5,10-Methylenetetrahydrofolate + Ammonia (R04125, EC 2.1.2.10). Catalysed by glycine cleavage system T protein (aminomethyltransferase): gcvT (BF30_518).
  5,10-Methylenetetrahydrofolate <=> Dihydrofolate. dUMP + 5,10-Methylenetetrahydrofolate <=> Dihydrofolate + dTMP (R02101, EC 2.1.1.45). Catalysed by thymidylate synthase: thyA (BF30_1696).
  Dihydrofolate <=> Tetrahydrofolate. Tetrahydrofolate + NAD+ <=> Dihydrofolate + NADH + H+ (R00936, EC 1.5.1.3). Catalysed by dihydrofolate reductase: dfrA (BF30_801).
  Dihydrofolate <=> Tetrahydrofolate. Tetrahydrofolate + NADP+ <=> Dihydrofolate + NADPH + H+ (R00939, EC 1.5.1.3). Catalysed by dihydrofolate reductase: dfrA.
  5,10-Methenyltetrahydrofolate => Folinic acid. Folinic acid <=> 5,10-Methenyltetrahydrofolate + H2O (R02300, EC 2.1.2.10). Catalysed by glycine cleavage system T protein (aminomethyltransferase): gcvT.
  Folinic acid => 5,10-Methenyltetrahydrofolate. ATP + Folinic acid + H+ <=> ADP + Orthophosphate + 5,10-Methenyltetrahydrofolate (R02301, EC 6.3.3.2). Catalysed by 5-formyltetrahydrofolate cyclo-ligase: BF30_1705.
  5,10-Methenyltetrahydrofolate => Tetrahydrofolate. 5'-Phosphoribosylglycinamide + 5,10-Methenyltetrahydrofolate + H2O <=> 5'-Phosphoribosyl-N-formylglycinamide + Tetrahydrofolate (R04326, EC 2.1.2.2). Catalysed by phosphoribosylglycinamide formyltransferase 1: purN (BF30_609).
  10-Formyltetrahydrofolate => Tetrahydrofolate. 10-Formyltetrahydrofolate + H2O <=> Formate + Tetrahydrofolate (R00944, EC 3.5.1.10). Catalysed by formyltetrahydrofolate deformylase: purU (BF30_387).
  10-Formyltetrahydrofolate => Tetrahydrofolate. L-Methionyl-tRNA + 10-Formyltetrahydrofolate <=> Tetrahydrofolate + N-Formylmethionyl-tRNA (R03940, EC 2.1.2.9). Catalysed by methionyl-tRNA formyltransferase: fmt (BF30_70).
  10-Formyltetrahydrofolate <=> Tetrahydrofolate. 10-Formyltetrahydrofolate + 5'-Phosphoribosylglycinamide <=> Tetrahydrofolate + 5'-Phosphoribosyl-N-formylglycinamide (R04325, EC 2.1.2.2). Catalysed by phosphoribosylglycinamide formyltransferase 1: purN.
  10-Formyltetrahydrofolate <=> Tetrahydrofolate. 10-Formyltetrahydrofolate + 1-(5'-Phosphoribosyl)-5-amino-4-imidazolecarboxamide <=> Tetrahydrofolate + 1-(5'-Phosphoribosyl)-5-formamido-4-imidazolecarboxamide (R04560, EC 2.1.2.3). Catalysed by phosphoribosylaminoimidazolecarboxamide formyltransferase / IMP cyclohydrolase: purH (BF30_851).
  Folate => Tetrahydrofolate. Tetrahydrofolate + 2 NAD+ <=> Folate + 2 NADH + 2 H+ (R00937, EC 1.5.1.3). Catalysed by dihydrofolate reductase: dfrA.
  Folate => Tetrahydrofolate. Tetrahydrofolate + 2 NADP+ <=> Folate + 2 NADPH + 2 H+ (R00940, EC 1.5.1.3). Catalysed by dihydrofolate reductase: dfrA.
  Folate <=> Dihydrofolate. Dihydrofolate + NAD+ <=> Folate + NADH + H+ (R02235, EC 1.5.1.3). Catalysed by dihydrofolate reductase: dfrA.
  Folate <=> Dihydrofolate. Dihydrofolate + NADP+ <=> Folate + NADPH + H+ (R02236, EC 1.5.1.3). Catalysed by dihydrofolate reductase: dfrA.

This pathway is One carbon pool by folate - Francisella philomiragia O#319-029.
KEGG pathway fpi00670
Class: Metabolism > Metabolism of cofactors and vitamins

Modules complete in this genome
  Glycine cleavage system (M00621)
